Pathway: Glutathione metabolism - Synechococcus sp. CC9902
KEGG pathway sye00480
Organism: Synechococcus sp. CC9902 (Prokaryotes > Bacteria > Cyanobacteriota > Synechococcus)
Projected from a reference pathway through KEGG orthologs, so not all of it need apply to this organism.
Class: Metabolism > Metabolism of other amino acids

## Reactions
* gamma-L-Glutamyl-L-cysteine => Glutathione. ATP + gamma-L-Glutamyl-L-cysteine + Glycine <=> ADP + Orthophosphate + Glutathione (R00497, EC 6.3.2.3). Catalysed by glutathione synthase: Syncc9902_2121.
* 5-Oxoproline => L-Glutamate. ATP + 5-Oxoproline + 2 H2O <=> ADP + Orthophosphate + L-Glutamate (R00251, EC 3.5.2.9). Catalysed by 5-oxoprolinase (ATP-hydrolysing): Syncc9902_1358.
* NADPH + Glutathione disulfide => NADP+ + Glutathione. 2 Glutathione + NADP+ <=> Glutathione disulfide + NADPH + H+ (R00115, EC 1.8.1.7). Catalysed by glutathione reductase (NADPH): Syncc9902_0889.
* Glutathione => Glutathione disulfide. Hydrogen peroxide + 2 Glutathione <=> Glutathione disulfide + 2 H2O (R00274, EC 1.11.1.9). Catalysed by glutathione peroxidase: Syncc9902_0137.
* Glutathione => Cys-Gly + L-Glutamate. Glutathione + H2O <=> Cys-Gly + L-Glutamate (R00494, EC 3.4.19.13). Catalysed by gamma-glutamyltranspeptidase / glutathione hydrolase: Syncc9902_0798.
* Cys-Gly => Glycine + L-Cysteine. Cys-Gly + H2O <=> L-Cysteine + Glycine (R00899, EC 3.4.11.1, 3.4.11.2). Catalysed by leucyl aminopeptidase: Syncc9902_0561; aminopeptidase N: Syncc9902_0754.
* Glutathione + L-Amino acid => (5-L-Glutamyl)-L-amino acid + Cys-Gly. Glutathione + L-Amino acid <=> Cys-Gly + (5-L-Glutamyl)-L-amino acid (R01262, EC 2.3.2.2). Catalysed by gamma-glutamyltranspeptidase / glutathione hydrolase: Syncc9902_0798.
* RX + Glutathione => R-S-Glutathione. RX + Glutathione <=> Halide + R-S-Glutathione (R03522, EC 2.5.1.18). Catalysed by glutathione S-transferase: Syncc9902_1396, Syncc9902_0343, Syncc9902_0862, Syncc9902_0888.
* R-S-Glutathione => R-S-Cysteinylglycine + L-Glutamate. R-S-Glutathione + H2O <=> R-S-Cysteinylglycine + L-Glutamate (R03916, EC 2.3.2.2). Catalysed by gamma-glutamyltranspeptidase / glutathione hydrolase: Syncc9902_0798.
* R-S-Cysteinylglycine => S-Substituted L-cysteine + Glycine. R-S-Cysteinylglycine + H2O <=> S-Substituted L-cysteine + Glycine (R04951, EC 3.4.11.1, 3.4.11.2). Catalysed by leucyl aminopeptidase: Syncc9902_0561; aminopeptidase N: Syncc9902_0754.
* NADP+ => NADPH. Isocitrate + NADP+ <=> 2-Oxoglutarate + CO2 + NADPH + H+ (R00267, EC 1.1.1.42). Catalysed by isocitrate dehydrogenase: Syncc9902_0191.
* NADP+ => NADPH. 6-Phospho-D-gluconate + NADP+ <=> D-Ribulose 5-phosphate + CO2 + NADPH + H+ (R01528, EC 1.1.1.44). Catalysed by 6-phosphogluconate dehydrogenase: Syncc9902_1226.
* NADP+ => NADPH. beta-D-Glucose 6-phosphate + NADP+ <=> D-Glucono-1,5-lactone 6-phosphate + NADPH + H+ (R02736, EC 1.1.1.363, 1.1.1.49). Catalysed by glucose-6-phosphate 1-dehydrogenase: Syncc9902_0748.
* Putrescine => Spermidine. S-Adenosylmethioninamine + Putrescine <=> 5'-Methylthioadenosine + Spermidine (R01920, EC 2.5.1.16). Catalysed by spermidine synthase: Syncc9902_2229.
* Cadaverine => Aminopropylcadaverine. S-Adenosylmethioninamine + Cadaverine <=> 5'-Methylthioadenosine + Aminopropylcadaverine (R08359, EC 2.5.1.16). Catalysed by spermidine synthase: Syncc9902_2229.
